47715.587 (emmamglass/ProbioticsAndWomensHealth): Alanine, aspartate and glutamate metabolism
Organism: Lacticaseibacillus rhamnosus
17 reactions and 22 genes.
The model file names no subsystems; reactions are grouped by the subsystem or pathway that their identifiers have in BiGG, VMH, KEGG or MetaCyc, so a group may be only a fragment of its pathway.
Identifiers like lrl:LC705_02277 are KEGG genes, often of other species, which seem to stand in for this genome's matching genes.

1. Succinate-Semialdehyde Dehydrogenase (Nad(P)+) (rxn32195_c), EC 1.2.1.16, 1.2.1.79
   4-Oxobutanoate + H2O + NADP ⇌ NADPH + Succinate + 2 H+  (cytosol)
   Genes: lrl:LC705_02277

2. Succinate-semialdehyde dehydrogenase (rxn31894_c), EC 1.2.1.16, 1.2.1.24
   H2O + NAD + 4-Oxobutanoate ⇌ NADH + Succinate + 2 H+  (cytosol)
   Genes: lrl:LC705_02277

3. 2-Oxoglutaramate amidohydrolase (rxn31885_c), EC 3.5.1.-, 3.5.1.111, 3.5.1.3
   2-Oxoglutaramate + H2O ⇌ NH3 + 2-Oxoglutarate  (cytosol)
   Genes: lro:LOCK900_2895

4. GOGAT (rxn27889_c), EC 1.4.1.13
   NADP + 2 L-Glutamate ⇌ NADPH + 2-Oxoglutarate + L-Glutamine + H+  (cytosol)
   Genes: lro:LOCK900_2520 or lrh:LGG_02531

5. Glutamate Dehydrogenase 2 (rxn27887_c), EC 1.4.1.3, 1.4.1.4
   H2O + NADP + L-Glutamate ⇌ NADPH + NH3 + 2-Oxoglutarate + H+  (cytosol)
   Genes: lro:LOCK900_2520 or lro:LOCK900_0555 or lrh:LGG_02531

6. GLUN (rxn30680_c), EC 3.5.1.2, 3.5.1.38, 6.3.5.4
   H2O + L-Glutamine → NH3 + L-Glutamate  (cytosol)
   Genes: lrl:LC705_01473 or haxi:HAALTHF_04080n or lrh:LGG_01457

7. Glutamate-Ammonia Ligase (rxn19836_c), EC 6.3.1.2
   NH3 + ATP + L-Glutamate → L-Glutamine + ADP + Phosphate + H+  (cytosol)
   Genes: lrh:LGG_00536 or lrh:LGG_01696

8. Glucosamine--Fructose-6-Phosphate Aminotransferase (Isomerizing) (rxn32371_c), EC 2.6.1.16
   L-Glutamine + D-fructose-6-phosphate ⇌ L-Glutamate + D-Glucosamine phosphate  (cytosol)
   Genes: lfb:C1X05_09295 or lrl:LC705_01041

9. (S)-1-Pyrroline-5-Carboxylate:Nadp+ Oxidoreductase (rxn00504_c), EC 1.5.1.12
   2 H2O + NADP + 1-Pyrroline-5-carboxylate ⇌ NADPH + L-Glutamate + H+  (cytosol)

10. AS (rxn38046_c), EC 6.3.5.4
   H2O + ATP + L-Aspartate + L-Glutamine → PPi + AMP + L-Glutamate + 2 H+ + L-Asparagine  (cytosol)
   Genes: lrl:LC705_02174

11. ASNN (rxn30618_c), EC 3.5.1.1, 3.5.1.38
   L-Asparagine + H2O → L-Aspartate + NH3  (cytosol)
   Genes: lrl:LC705_02243 or oan:Oant_0630 or lec:LGMK_02530

12. L-Aspartate ammonia-lyase (rxn00347_c), EC 3.5.1.38, 4.3.1.1
   L-Aspartate ⇌ Fumarate + NH3  (cytosol)
   Genes: caby:Cabys_2095 or lrl:LC705_02857

13. 2-(Nomega-L-arginino)succinate arginine-lyase (fumarate-forming) (rxn27716_c), EC 4.3.2.1
   L-Argininosuccinate ⇌ L-Arginine + Fumarate  (cytosol)
   Genes: lrh:LGG_02818

14. ARGSS (rxn27717_c), EC 6.3.4.5
   Citrulline + ATP + L-Aspartate → L-Argininosuccinate + PPi + AMP + 2 H+  (cytosol)
   Genes: lrh:LGG_02817

15. Aspartate Racemase (rxn00348_c), EC 5.1.1.13
   L-Aspartate ⇌ D-Aspartate  (cytosol)
   Genes: lrh:LGG_00258

16. L-Asparagine:2-oxo-acid aminotransferase (rxn05984_c), EC 2.6.1.14
   2-Oxo acid + L-Asparagine ⇌ 2-Oxosuccinamate + L-Amino acid  (cytosol)
   Genes: lmal:LM596_05070

17. 2-Oxosuccinamate amidohydrolase (rxn24177_c), EC 3.5.1.-, 3.5.1.3
   H2O + 2-Oxosuccinamate ⇌ NH3 + Oxaloacetate  (cytosol)
   Genes: lro:LOCK900_2895